One subsystem of Path2Models BMID000000141654, a genome-scale metabolic model of Bacteroides helcogenes (strain ATCC 35417 / DSM 20613 / JCM 6297 / P 36-108): 12 reactions and 21 genes.
The model assigns no subsystems; reactions are grouped by the KEGG pathway of their KEGG reaction, so a group may be only a fragment of its pathway. Arrows are two-way because the pipeline did not curate directions.

1. R05146, EC 2.3.1.-
   (KDO)2-(lauroyl)-lipid IVA + holo-[acyl-carrier protein] <-> a dodecanoyl-[acp] + (KDO)2-lipid IVA  (intracellular)
   Genes: Bache_0549
   KEGG R05146

2. CMP-3-deoxy-D-manno-oct-2-ulosonate:(KDO)-lipid IVA 3-deoxy-D-manno-oct-2-ulosonate transferase, EC 2.4.99.13
   H(+) + CMP + (KDO)2-lipid IVA <-> (KDO)-lipid IVA + CMP-3-deoxy-D-manno-octulosonate  (intracellular)
   Genes: Bache_1035
   KEGG R05074, R06285

3. CTP:3-deoxy-D-manno-octulosonate cytidylyltransferase, EC 2.7.7.38
   H(+) + diphosphate(3-) + CMP-3-deoxy-D-manno-octulosonate <-> CTP(3-) + 3-deoxy-D-manno-octulosonate  (intracellular)
   Genes: Bache_2442 or MetaCyc_GHID_2504_MONOMER
   KEGG R03351

4. 3-Deoxy-D-manno-octulosonate-8-phosphate 8-phosphohydrolase, EC 3.1.3.45
   phosphate + 3-deoxy-D-manno-octulosonate <-> 8-phosphonato-3-deoxy-D-manno-oct-2-ulosonate(3-) + H2O  (intracellular)
   Genes: Bache_3062 or MetaCyc_GHID_2209_MONOMER or MetaCyc_GHID_3137_MONOMER
   KEGG R03350

5. phosphoenolpyruvate:D-arabinose-5-phosphate C-(1-carboxyvinyl)transferase (phosphate-hydrolysing, 2-carboxy-2-oxoethyl-forming), EC 2.5.1.55, 4.1.2.16
   D-arabinose 5-phosphate + H2O + phosphoenolpyruvate <-> 8-phosphonato-3-deoxy-D-manno-oct-2-ulosonate(3-) + phosphate  (intracellular)
   Genes: Bache_1491 or MetaCyc_GHID_1532_MONOMER
   KEGG R03254

6. CMP-3-deoxy-D-manno-oct-2-ulosonate:lipid IVA 3-deoxy-D-manno-oct-2-ulosonate transferase, EC 2.4.99.12
   H(+) + (KDO)-lipid IVA + CMP <-> lipid IVA(4-) + CMP-3-deoxy-D-manno-octulosonate  (intracellular)
   Genes: Bache_1035 or MetaCyc_GHID_1061_MONOMER
   KEGG R04658

7. ATP:2,3,2',3'-tetrakis(3-hydroxytetradecanoyl)-D-glucosaminyl-beta-D-1,6-glucosaminyl-alpha-phosphate 4-O'-phosphotransferase, EC 2.7.1.130
   H(+) + lipid IVA(4-) + ADP <-> lipid A disaccharide + ATP  (intracellular)
   Genes: Bache_3175 or MetaCyc_GHID_3255_MONOMER
   KEGG R04657

8. UDP-2,3-bis(3-hydroxytetradecanoyl)glucosamine:2,3-bis-(3-hydroxytetradecanoyl)-alpha-D-glucosaminyl-1-phosphate 2,3-bis(3-hydroxytetradecanoyl)-glucosaminyltransferase, EC 2.4.1.182
   H(+) + lipid A disaccharide + UDP <-> UDP-2,3-bis(3-hydroxytetradecanoyl)-D-glucosamine(2-) + lipid X(2-)  (intracellular)
   Genes: Bache_1254 or MetaCyc_GHID_1292_MONOMER
   KEGG R04606

9. UDP-2,3-bis[(3R)-3-hydroxymyristoyl]-alpha-D-glucosamine 2,3-bis[(3R)-3-hydroxymyristoyl]-beta-D-glucosaminyl 1-phosphate phosphohydrolase, EC 3.6.1.54
   2 H(+) + lipid X(2-) + UMP(2-) <-> UDP-2,3-bis(3-hydroxytetradecanoyl)-D-glucosamine(2-) + H2O  (intracellular)
   Genes: Bache_0351 or MetaCyc_GHID_368_MONOMER
   KEGG R04549

10. (3R)-3-hydroxymyristoyl-[acyl-carrier protein]:UDP-3-O-[(3R)-3-hydroxymyristoyl]-alpha-D-glucosamine N-acetyltransferase, EC 2.3.1.191
   UDP-2,3-bis(3-hydroxytetradecanoyl)-D-glucosamine(2-) + holo-[acyl-carrier protein] <-> (3R)-3-Hydroxytetradecanoyl-[acyl-carrier protein] + UDP-3-O-[(3R)-3-hydroxytetradecanoyl]-D-glucosamine(1-)  (intracellular)
   Genes: Bache_1386
   KEGG R04550

11. (R)-3-Hydroxytetradecanoly-[acyl-carrier-protein]:UDP-N-acetyl-glucosamine 3-O-(3-hydroxytetradecanoyl)transferase, EC 2.3.1.129
   UDP-3-O-[(3R)-3-hydroxytetradecanoyl]-N-acetyl-alpha-D-glucosamine + holo-[acyl-carrier protein] <-> (3R)-3-Hydroxytetradecanoyl-[acyl-carrier protein] + UDP-N-acetyl-alpha-D-glucosamine(2-)  (intracellular)
   Genes: Bache_0569 or Bache_1384
   KEGG R04567

12. UDP-3-O-[(3R)-3-hydroxymyristoyl]-N-acetylglucosamine amidohydrolase, EC 3.5.1.108
   H2O + UDP-3-O-[(3R)-3-hydroxytetradecanoyl]-N-acetyl-alpha-D-glucosamine <-> UDP-3-O-[(3R)-3-hydroxytetradecanoyl]-D-glucosamine(1-) + acetate  (intracellular)
   Genes: Bache_1385 or MetaCyc_GHID_1424_MONOMER
   KEGG R04587

Genes: Bache_2442, MetaCyc_GHID_2504_MONOMER, Bache_3062, MetaCyc_GHID_2209_MONOMER, MetaCyc_GHID_3137_MONOMER, Bache_3175, MetaCyc_GHID_3255_MONOMER, Bache_1254, MetaCyc_GHID_1292_MONOMER, Bache_0549, Bache_1035, MetaCyc_GHID_1061_MONOMER, Bache_0351, MetaCyc_GHID_368_MONOMER, Bache_1491, MetaCyc_GHID_1532_MONOMER, Bache_1386, Bache_1385, MetaCyc_GHID_1424_MONOMER, Bache_0569, Bache_1384

Subsystem: Lipopolysaccharide biosynthesis